D-Glutamine and D-glutamate metabolism in Helicobacter cinaedi CCUG 18818 = ATCC BAA-847
Subsystem of 1206745.3 (emmamglass/PATHGENN), a genome-scale metabolic model of Helicobacter cinaedi CCUG 18818 = ATCC BAA-847. It holds 4 reactions and 4 genes.
The model file names no subsystems; reactions are grouped by the subsystem or pathway that their identifiers have in BiGG, VMH, KEGG or MetaCyc, so a group may be only a fragment of its pathway.
Gene identifiers with a prefix, such as hcp:HCN_1528, appear to be sequence matches in KEGG and can belong to other species.

1. UDP-N-acetylmuramate:L-alanine ligase (ADP-forming) (rxn02286_c), EC 6.3.2.8
   UDP-MurNAc + ATP + L-Alanine -> UDP-N-acetylmuramoyl-L-alanine + ADP + Phosphate + H+  (cytosol)
   Genes: hcp:HCN_1528

2. UDP-N-acetylmuramoyl-L-alanine:D-glutamate ligase(ADP-forming) (rxn02008_c), EC 6.3.2.9
   D-Glutamate + UDP-N-acetylmuramoyl-L-alanine + ATP -> UDP-N-acetylmuramoyl-L-alanyl-D-glutamate + ADP + Phosphate + H+  (cytosol)
   Genes: hcp:HCN_0036

3. Glutamate Racemase (rxn00193_c), EC 5.1.1.3
   L-Glutamate <-> D-Glutamate  (cytosol)
   Genes: hcp:HCN_0817

4. D-Glutamine amidohydrolase (rxn01153_c), EC 3.5.1.2, 3.5.1.35, 3.5.1.38
   D-Glutamine + H2O -> NH3 + D-Glutamate  (cytosol)
   Genes: fpj:LA02_629